ectocyc (bioasp/meneco): superpathway of histidine, purine, and pyrimidine biosynthesis
Organism: an organism or community that the file does not name
9 reactions.
The model file names no subsystems; reactions are grouped by the subsystem or pathway that their identifiers have in BiGG, VMH, KEGG or MetaCyc, so a group may be only a fragment of its pathway.

1. dihydoorotic acid dehydrogenase (quinone8) (RXN0-6491)
   a ubiquinone: [CCO-CYTOSOL] + (S)-dihydroorotate: C5H5N2O4 [CCO-IN] => a ubiquinol: [CCO-CYTOSOL] + orotate: C5H3N2O4 [CCO-IN]

2. dihydoorotic acid dehydrogenase (quinone8) (DIHYDROOROTATE-DEHYDROGENASE-RXN)
   an electron-transfer-related quinone: [CCO-CYTOSOL] + (S)-dihydroorotate: C5H5N2O4 [CCO-IN] => an electron-transfer-related quinol: [CCO-CYTOSOL] + orotate: C5H3N2O4 [CCO-IN]

3. Carbamoyl-phosphate:L-aspartate carbamoyltransferase (ASPCARBTRANS-RXN)
   L-aspartate: C4H6NO4 + carbamoyl-phosphate: CH2NO5P => H+: H + N-carbamoyl-L-aspartate: C5H6N2O5 + phosphate: HO4P  (CCO-CYTOSOL)

4. (S)-Dihydroorotate amidohydrolase (DIHYDROOROT-RXN)
   H+: H + N-carbamoyl-L-aspartate: C5H6N2O5 => (S)-dihydroorotate: C5H5N2O4 + H2O: H2O  (CCO-CYTOSOL)

5. UTP:ammonia ligase(ADP-forming) (CTPSYN-RXN)
   ATP: C10H12N5O13P3 + UTP: C9H11N2O15P3 + L-glutamine: C5H10N2O3 + H2O: H2O => 2 H+: H + ADP: C10H12N5O10P2 + phosphate: HO4P + CTP: C9H12N3O14P3 + L-glutamate: C5H8NO4  (CCO-CYTOSOL)

6. Orotidine-5'-phosphate carboxy-lyase (OROTPDECARB-RXN)
   H+: H + orotidine-5'-phosphate: C10H10N2O11P => CO2: CO2 + uridine-5'-phosphate: C9H11N2O9P  (CCO-CYTOSOL)

7. ATP:nucleoside-diphosphate phosphatransferase (UDPKIN-RXN)
   UDP: C9H11N2O12P2 + ATP: C10H12N5O13P3 => UTP: C9H11N2O15P3 + ADP: C10H12N5O10P2  (CCO-CYTOSOL)

8. ATP:D-ribose-5-phosphate pyrophosphotransferase (PRPPSYN-RXN)
   ATP: C10H12N5O13P3 + D-ribose-5-phosphate: C5H9O8P => H+: H + 5-phospho-alpha-D-ribose 1-diphosphate: C5H8O14P3 + AMP: C10H12N5O7P  (CCO-CYTOSOL)

9. Orotidine-5'-phosphate:pyrophosphate phosphoribosyltransferase (OROPRIBTRANS-RXN)
   5-phospho-alpha-D-ribose 1-diphosphate: C5H8O14P3 + orotate: C5H3N2O4 => orotidine-5'-phosphate: C10H10N2O11P + diphosphate: HO7P2  (CCO-CYTOSOL)